One subsystem of genericHuman2 (SysBioChalmers/LiverCellMetabolismSimulation), a genome-scale metabolic model of Homo sapiens: 16 reactions and 9 genes.

1. HMR_1535, EC 1.3.1.72
   H+ + lanosterol + NADPH → 24,25-dihydrolanosterol + NADP+  (cytosol)
   Genes: DHCR24

2. Sterol 14Alpha-Demethylase, EC 1.14.13.70
   24,25-dihydrolanosterol + H+ + NADPH + O2 → 4,4-dimethyl-14alpha-hydroxymethyl-5alpha-cholesta-8-en-3beta-ol + H2O + NADP+  (cytosol)
   Genes: CYP51A1

3. Sterol 14Alpha-Demethylase, EC 1.14.13.70
   4,4-dimethyl-14alpha-hydroxymethyl-5alpha-cholesta-8-en-3beta-ol + H+ + NADPH + O2 → 4,4-dimethyl-14alpha-formyl-5alpha-cholesta-8-en-3beta-ol + 2 H2O + NADP+  (cytosol)
   Genes: CYP51A1

4. Sterol 14Alpha-Demethylase, EC 1.14.13.70
   4,4-dimethyl-14alpha-formyl-5alpha-cholesta-8-en-3beta-ol + H+ + NADPH + O2 → 4,4-dimethyl-5alpha-cholesta-8,14-dien-3-beta-ol + formate + H2O + NADP+  (cytosol)
   Genes: CYP51A1

5. Delta14-Sterol Reductase, EC 1.3.1.70
   4,4-dimethyl-5alpha-cholesta-8,14-dien-3-beta-ol + H+ + NADPH → 4,4-dimethyl-5alpha-cholesta-8-en-3-beta-ol + NADP+  (cytosol)
   Genes: LBR or TM7SF2

6. Methylsterol Monooxygenase, EC 1.14.13.72
   4,4-dimethyl-5alpha-cholesta-8-en-3-beta-ol + H+ + NADPH + O2 → 4alpha-hydroxymethyl-4beta-methyl-5alpha-cholesta-8-en-3beta-ol + H2O + NADP+  (cytosol)
   Genes: MSMO1 or FAXDC2

7. Methylsterol Monooxygenase, EC 1.14.13.72
   4alpha-hydroxymethyl-4beta-methyl-5alpha-cholesta-8-en-3beta-ol + H+ + NADPH + O2 → 4alpha-formyl-4beta-methyl-5alpha-cholesta-8-en-3beta-ol + 2 H2O + NADP+  (cytosol)
   Genes: MSMO1 or FAXDC2

8. Methylsterol Monooxygenase, EC 1.14.13.72
   4alpha-formyl-4beta-methyl-5alpha-cholesta-8-en-3beta-ol + H+ + NADPH + O2 → 4alpha-carboxy-4beta-methyl-5alpha-cholesta-8-en-3beta-ol + H2O + NADP+  (cytosol)
   Genes: MSMO1 or FAXDC2

9. 3Beta-Hydroxysteroid-4Alpha-Carboxylate 3-Dehydrogenase (Decarboxylating), EC 1.1.1.170
   4alpha-carboxy-4beta-methyl-5alpha-cholesta-8-en-3beta-ol + NADP+ → 4alpha-methyl-5alpha-cholesta-8-en-3-one + CO2 + H+ + NADPH  (cytosol)
   Genes: NSDHL

10. 3Beta-Hydroxysteroid 3-Dehydrogenase, EC 1.1.1.270
   4alpha-methyl-5alpha-cholesta-8-en-3-one + H+ + NADPH → 4alpha-methyl-cholesta-8-enol + NADP+  (cytosol)
   Genes: HSD17B7

11. Methylsterol Monooxygenase, EC 1.14.13.72
   4alpha-methyl-cholesta-8-enol + H+ + NADPH + O2 → 4alpha-hydroxymethyl-5alpha-cholesta-8-en-3beta-ol + H2O + NADP+  (cytosol)
   Genes: MSMO1 or FAXDC2

12. Methylsterol Monooxygenase, EC 1.14.13.72
   4alpha-hydroxymethyl-5alpha-cholesta-8-en-3beta-ol + H+ + NADPH + O2 → 4alpha-formyl-5alpha-cholesta-8-en-3beta-ol + 2 H2O + NADP+  (cytosol)
   Genes: MSMO1 or FAXDC2

13. Methylsterol Monooxygenase, EC 1.14.13.72
   4alpha-formyl-5alpha-cholesta-8-en-3beta-ol + H+ + NADPH + O2 → 4alpha-carboxy-5alpha-cholesta-8-en-3beta-ol + H2O + NADP+  (cytosol)
   Genes: MSMO1 or FAXDC2

14. 3Beta-Hydroxysteroid-4Alpha-Carboxylate 3-Dehydrogenase (Decarboxylating), EC 1.1.1.170
   4alpha-carboxy-5alpha-cholesta-8-en-3beta-ol + NADP+ → 5alpha-cholesta-8-en-3-one + CO2 + H+ + NADPH  (cytosol)
   Genes: NSDHL

15. 3Beta-Hydroxysteroid 3-Dehydrogenase, EC 1.1.1.270
   5alpha-cholesta-8-en-3-one + H+ + NADPH → cholestenol + NADP+  (cytosol)
   Genes: HSD17B7

16. HMR_1553, EC 5.3.3.5
   cholestenol → lathosterol  (cytosol)
   Genes: EBP

Subsystem: Cholesterol biosynthesis 3  (Kandustch-Russell pathway)